One subsystem of AGORA2 Escherichia coli O104 H4 str H112180282, a genome-scale metabolic model of Escherichia coli O104 H4 str H112180282, version 2.01: 23 reactions and 22 genes.

- 2 ATP + L-glutamine + Water + Bicarbonate -> 2 ADP + Carbamoyl phosphate + L-glutamate + 2 proton + hydrogenphosphate in the cytosol. Carbamoyl-Phosphate Synthase (Glutamine-Hydrolysing) (EC 6.3.5.5), encoded by 1038927.6.833_4.peg or 1038927.6.834_1.peg.
- L-aspartate + Carbamoyl phosphate -> N-Carbamoyl-L-aspartate + proton + hydrogenphosphate in the cytosol. aspartate carbamoyltransferase (EC 2.1.3.2), encoded by 1038927.6.178_5.peg.
- (S)-dihydroorotate + Water <-> N-Carbamoyl-L-aspartate + proton in the cytosol. Dihydroorotase (EC 3.5.2.3), encoded by 1038927.6.4656_6.peg.
- ATP + L-glutamine + Water + UTP -> ADP + CTP + L-glutamate + 2 proton + hydrogenphosphate in the cytosol. CTP Synthase (Glutamine) (EC 6.3.4.2), encoded by 1038927.6.3253_19.peg.
- (S)-dihydroorotate + Ubiquinone-8 -> Orotate + Ubiquinol-8 in the cytosol. dihydoorotic acid dehydrogenase (quinone8) (EC 1.3.5.2), encoded by 1038927.6.40_12.peg.
- Orotate + 5-Phospho-alpha-D-ribose 1-diphosphate -> Orotidine 5-phosphate + Diphosphate in the cytosol. Orotidine-5-phosphate pyrophosphate phosphoribosyltransferase (EC 2.4.2.10), encoded by 1038927.6.3211_13.peg.
- proton + Orotidine 5-phosphate -> Carbon dioxide + UMP in the cytosol. Orotidine-5-Phosphate Decarboxylase (EC 4.1.1.23), encoded by 1038927.6.3668_14.peg.
- (S)-dihydroorotate + Menaquinone 8 -> Menaquinol 8 + Orotate in the cytosol. dihydroorotic acid (menaquinone-8) (EC 1.3.5.2), encoded by 1038927.6.40_12.peg.
- ATP + Uridine -> ADP + proton + UMP in the cytosol. Uridine Kinase (ATP:Uridine) (EC 2.7.1.213, 2.7.1.48), encoded by I1C_RS0114265 or WP_001295424.1 or (WP_000808376.1 or I1C_RS0117930).
- Cytidine + dCTP -> CMP + dCDP + proton in the cytosol. cytidine kinase (dCTP:Cytidine) (EC 2.7.1.48), encoded by I1C_RS0114265 or (I1C_RS0117930 or WP_000808376.1).
- Cytidine + dUTP -> CMP + dUDP + proton in the cytosol. cytidine kinase (dUTP:Cytidine) (EC 2.7.1.48), encoded by I1C_RS0114265 or (I1C_RS0117930 or WP_000808376.1).
- Cytidine + dATP -> CMP + dADP + proton in the cytosol. cytidine kinase (dATP:Cytidine) (EC 2.7.1.48), encoded by I1C_RS0114265 or (WP_000808376.1 or I1C_RS0117930).
- Cytidine + dGTP -> CMP + dGDP + proton in the cytosol. cytidine kinase (dGTP:Cytidine) (EC 2.7.1.48), encoded by I1C_RS0114265 or (I1C_RS0117930 or WP_000808376.1).
- Cytidine + dTTP -> CMP + dTDP + proton in the cytosol. cytidine kinase (dTTP:Cytidine) (EC 2.7.1.48), encoded by I1C_RS0114265 or (WP_000808376.1 or I1C_RS0117930).
- GTP + Uridine -> GDP + proton + UMP in the cytosol. uridine kinase (GTP:Uridine) (EC 2.7.1.48), encoded by I1C_RS0114265 or WP_001295424.1 or (I1C_RS0117930 or WP_000808376.1).
- ITP(3-) + Uridine -> proton + IDP(3-) + UMP in the cytosol. uridine kinase (ITP:Uridine) (EC 2.7.1.48), encoded by I1C_RS0114265 or WP_001295424.1 or (WP_000808376.1 or I1C_RS0117930).
- Uridine + UTP -> proton + UDP + UMP in the cytosol. uridine kinase (UTP:Uridine) (EC 2.7.1.48), encoded by I1C_RS0114265 or (WP_000808376.1 or I1C_RS0117930).
- dCTP + Uridine -> dCDP + proton + UMP in the cytosol. uridine kinase (dCTP:Uridine) (EC 2.7.1.48), encoded by I1C_RS0114265 or (I1C_RS0117930 or WP_000808376.1).
- dUTP + Uridine -> dUDP + proton + UMP in the cytosol. uridine kinase (dUTP:Uridine) (EC 2.7.1.48), encoded by I1C_RS0114265 or (I1C_RS0117930 or WP_000808376.1).
- dATP + Uridine -> dADP + proton + UMP in the cytosol. uridine kinase (dATP:Uridine) (EC 2.7.1.48), encoded by I1C_RS0114265 or (WP_000808376.1 or I1C_RS0117930).
- dGTP + Uridine -> dGDP + proton + UMP in the cytosol. uridine kinase (dGTP:Uridine) (EC 2.7.1.48), encoded by I1C_RS0114265 or (WP_000808376.1 or I1C_RS0117930).
- dTTP + Uridine -> dTDP + proton + UMP in the cytosol. uridine kinase (dTTP:Uridine) (EC 2.7.1.48), encoded by I1C_RS0114265 or (I1C_RS0117930 or WP_000808376.1).
- alpha-D-Ribose 5-phosphate + uracil <-> Water + Pseudouridine 5-phosphate in the cytosol. yUMP synthetase (EC 4.2.1.70), encoded by (I1C_RS0120335 and I1C_RS0115455) or (I1C_RS0101885 and (I1C_RS0108225 or WP_000846343.1) and I1C_RS0114840 and I1C_RS0109340 and I1C_RS0108470 and (I1C_RS0116970 or WP_000079112.1)).

Subsystem: Pyrimidine synthesis